Terpenoid backbone biosynthesis in Prevotella bivia DSM 20514
Subsystem of 868129.3 (emmamglass/bacterialvaginosis_interactions), a genome-scale metabolic model of Prevotella bivia DSM 20514. It holds 11 reactions and 9 genes.
The model file names no subsystems; reactions are grouped by the subsystem or pathway that their identifiers have in BiGG, VMH, KEGG or MetaCyc, so a group may be only a fragment of its pathway.
Identifiers like pje:CRM71_01230 are KEGG genes, often of other species, which seem to stand in for this genome's matching genes.

1. 1-Deoxy-D-xylulose-5-phosphate isomeroreductase (rxn19646_c), EC 1.1.1.267
   2-C-methyl-D-erythritol4-phosphate + NADP <-> 1-deoxy-D-xylulose5-phosphate + NADPH + H+  (cytosol)
   Genes: pje:CRM71_01230

2. (E)-4-hydroxy-3-methylbut-2-en-1-yl-diphosphate:oxidized ferredoxin (rxn32619_c), EC 1.17.7.1
   2-C-methyl-D-erythritol2-4-cyclodiphosphate + 2 H+ + 2 Reducedferredoxin <-> H2O + 1-Hydroxy-2-methyl-2-butenyl 4-diphosphate + 2 Oxidizedferredoxin  (cytosol)
   Genes: pje:CRM71_08560

3. (E)-4-hydroxy-3-methylbut-2-en-1-yl diphosphate reductase (rxn26481_c), EC 1.17.1.2
   1-Hydroxy-2-methyl-2-butenyl 4-diphosphate + NADH + H+ -> H2O + NAD + DMAPP  (cytosol)
   Genes: pmz:HMPREF0659_A6545 or piv:NCTC13079_00754

4. (2E,6E)-farnesyl diphosphate synthetase (rxn38135_c), EC 2.5.1.1
   DMAPP + Isopentenyldiphosphate -> PPi + H+ + Geranyldiphosphate  (cytosol)
   Genes: pfus:ADJ77_07750

5. (2E,6E)-farnesyl diphosphate synthase (rxn38104_c), EC 2.5.1.10
   Isopentenyldiphosphate + Geranyldiphosphate -> Farnesyldiphosphate + PPi + H+  (cytosol)
   Genes: pfus:ADJ77_07750

6. Trans,Trans-Farnesyl-Diphosphate:Isopentenyl-Diphosphate Farnesyltranstransferase (rxn38099_c), EC 2.5.1.29
   Isopentenyldiphosphate + Farnesyldiphosphate -> Geranylgeranyl diphosphate + PPi + H+  (cytosol)
   Genes: pfus:ADJ77_07750

7. (2E,6E)-Farnesyl-Diphosphate:Isopentenyl-Diphosphate Farnesyltranstransferase (Adding 5 Isopentenyl Units) (rxn09037_c), EC 2.5.1.90
   5 Isopentenyldiphosphate + Farnesyldiphosphate -> 5 PPi + 5 H+ + Farnesylfarnesylgeraniol  (cytosol)
   Genes: pje:CRM71_08640

8. (E)-4-hydroxy-3-methylbut-2-en-1-yl diphosphate reductase (rxn19956_c), EC 1.17.1.2
   NADPH + H+ + 1-Hydroxy-2-methyl-2-butenyl 4-diphosphate -> H2O + NADP + Isopentenyldiphosphate  (cytosol)
   Genes: pmz:HMPREF0659_A6545 or piv:NCTC13079_00754

9. Di-Trans,Poly-Cis-Decaprenyl-Diphosphate:Isopentenyl-Diphosphate (rxn32376_c), EC 2.5.1.31
   trans,trans,cis-Geranylgeranyl diphosphate + 7 Isopentenyldiphosphate -> 7 PPi + 7 H+ + Bactoprenyl diphosphate  (cytosol)
   Genes: pdn:HMPREF9137_0559

10. Cdp-Me Kinase (rxn27525_c), EC 2.7.1.148
   4--cytidine5-diphospho-2-C-methyl-D-erythritol + ATP <-> 2-phospho-4--cytidine5-diphospho-2-C-methyl-D-erythritol + ADP + H+  (cytosol)
   Genes: pfus:ADJ77_09055

11. 2-C-methyl-D-erythritol 2,4-cyclodiphosphate synthase (rxn28646_c), EC 4.6.1.12
   CMP + 2-C-methyl-D-erythritol2-4-cyclodiphosphate -> 2-phospho-4--cytidine5-diphospho-2-C-methyl-D-erythritol  (cytosol)
   Genes: pit:PIN17_A0159